Glycerophospholipid metabolism in an organism or community that the file does not name
Subsystem of MEint1091_SEED_model (celawson87/reverseEcology), a genome-scale metabolic model of an organism or community that the file does not name. It holds 4 reactions and 3 genes.
The model file names no subsystems; reactions are grouped by the subsystem or pathway that their identifiers have in BiGG, VMH, KEGG or MetaCyc, so a group may be only a fragment of its pathway.

- H2O + Glycerophosphoethanolamine => Aminoethanol + Glycerol-3-phosphate in the cytosol_0. sn-Glycero-3-phosphoethanolamine glycerophosphohydrolase (EC 3.1.4.2), encoded by kb|g.261703.CDS.485 or kb|g.261703.CDS.514.
- NADP + Glycerol-3-phosphate <=> H+ + Glycerone-phosphate + NADPH in the cytosol_0. sn-Glycerol-3-phosphate:NADP+ 2-oxidoreductase (EC 1.1.1.261), encoded by kb|g.261703.CDS.130.
- Glycerol-3-phosphate + NAD <=> H+ + NADH + Glycerone-phosphate in the cytosol_0. sn-Glycerol-3-phosphate:NAD+ 2-oxidoreductase (EC 1.1.1.8), encoded by kb|g.261703.CDS.130.
- Glycerophosphocholine + H2O => Glycerol-3-phosphate + Choline in the cytosol_0. sn-Glycero-3-phosphocholine glycerophosphohydrolase (EC 3.1.4.2), encoded by kb|g.261703.CDS.485 or kb|g.261703.CDS.514.

Genes: kb|g.261703.CDS.485, kb|g.261703.CDS.514, kb|g.261703.CDS.130